A KEGG organism pathway
Organism: Burkholderia gladioli BSR3 (Prokaryotes > Bacteria > Betaproteobacteria > Burkholderia)
Projected from a reference pathway through KEGG orthologs, so not all of it need apply to this organism.
Only part of this genome's gene assignments is listed here.

## Reaction sequence 1 (genes listed for only part of it)
(1) Catechol => cis,cis-Muconate. Reaction R00817.
(2) cis,cis-Muconate <=> (S)-5-Oxo-2,5-dihydrofuran-2-acetate (R06989, EC 5.5.1.1). Catalysed by muconate cycloisomerase: bgla_2g22360.
(3) (S)-5-Oxo-2,5-dihydrofuran-2-acetate <=> 2-Oxo-2,3-dihydrofuran-5-acetate. Reaction R06990.
(4) 2-Oxo-2,3-dihydrofuran-5-acetate => 3-Oxoadipate. 2-Oxo-2,3-dihydrofuran-5-acetate + H2O <=> 3-Oxoadipate (R02991, EC 3.1.1.24). Catalysed by 3-oxoadipate enol-lactonase: bgla_2g02600.

## Further reactions
- Cyclohexane-1-carboxylate => trans-4-Hydroxycyclohexanecarboxylate. Cyclohexane-1-carboxylate + 2 Reduced ferredoxin + Oxygen + 2 H+ <=> trans-4-Hydroxycyclohexanecarboxylate + 2 Oxidized ferredoxin + H2O (R13327, EC 1.14.15.40). Catalysed by 3-phenylpropionate/trans-cinnamate dioxygenase ferredoxin reductase component: bgla_2g11380; ferredoxin, 2Fe-2S: bgla_1g27900.
- Catechol => 2-Hydroxymuconate semialdehyde. Catechol + Oxygen <=> 2-Hydroxymuconate semialdehyde (R00816, EC 1.13.11.2). Catalysed by catechol 2,3-dioxygenase: bgla_1g15100.
- 4-Hydroxy-2-oxopentanoate => Acetaldehyde + Pyruvate. Acetaldehyde + Pyruvate <=> 4-Hydroxy-2-oxopentanoate (R00750, EC 4.1.3.39). Catalysed by 4-hydroxy 2-oxovalerate aldolase: bgla_2g03170.
- 2-Maleylacetate => 3-Oxoadipate. 3-Oxoadipate + NAD+ <=> 2-Maleylacetate + NADH + H+ (R02988, EC 1.3.1.32). Catalysed by maleylacetate reductase: bgla_2g18640.
- 3-Oxoadipate => 3-Oxoadipyl-CoA. Succinyl-CoA + 3-Oxoadipate <=> Succinate + 3-Oxoadipyl-CoA (R02990, EC 2.8.3.6). Catalysed by 3-oxoadipate CoA-transferase, alpha subunit: bgla_2g01220; 3-oxoadipate CoA-transferase, beta subunit: bgla_2g01230.
- 2-Maleylacetate => 3-Oxoadipate. 3-Oxoadipate + NADP+ <=> 2-Maleylacetate + NADPH + H+ (R02989, EC 1.3.1.32). Catalysed by maleylacetate reductase: bgla_2g18640.
- 3-Carboxy-cis,cis-muconate => 2-Carboxy-2,5-dihydro-5-oxofuran-2-acetate. 2-Carboxy-2,5-dihydro-5-oxofuran-2-acetate <=> 3-Carboxy-cis,cis-muconate (R03307, EC 5.5.1.2). Catalysed by 3-carboxy-cis,cis-muconate cycloisomerase: bgla_2g01240.
- 2-Carboxy-2,5-dihydro-5-oxofuran-2-acetate <=> 2-Oxo-2,3-dihydrofuran-5-acetate. 2-Carboxy-2,5-dihydro-5-oxofuran-2-acetate <=> 2-Oxo-2,3-dihydrofuran-5-acetate + CO2 (R03470, EC 4.1.1.44). Catalysed by 4-carboxymuconolactone decarboxylase: bgla_2g01260, bgla_2g20680, bgla_2g29830.
- 3-Hydroxypimeloyl-CoA => 3-Oxopimeloyl-CoA. 3-Hydroxypimeloyl-CoA + NAD+ <=> 3-Oxopimeloyl-CoA + NADH + H+ (R05305, EC 1.1.1.35). Catalysed by 3-hydroxyacyl-CoA dehydrogenase: bgla_1g23730.
- Crotonoyl-CoA => (S)-3-Hydroxybutanoyl-CoA. (S)-3-Hydroxybutanoyl-CoA <=> Crotonoyl-CoA + H2O (R03026, EC 4.2.1.17). Catalysed by enoyl-CoA hydratase: bgla_1g04850, bgla_2g20890.
- Acetoacetyl-CoA => Acetyl-CoA. 2 Acetyl-CoA <=> CoA + Acetoacetyl-CoA (R00238, EC 2.3.1.9). Catalysed by acetyl-CoA C-acetyltransferase: bgla_1g20100, bgla_1g22610, bgla_1g22670, bgla_1g23710, bgla_1g36190, bgla_1g36950.
- 3-Sulfocatechol => 2-Hydroxymuconate. 3-Sulfocatechol + Oxygen + H2O <=> 2-Hydroxymuconate + Sulfite (R07795, EC 1.13.11.2). Catalysed by catechol 2,3-dioxygenase: bgla_1g15100.

This pathway is Benzoate degradation - Burkholderia gladioli BSR3.
KEGG pathway bgd00362
Class: Metabolism > Xenobiotics biodegradation and metabolism

## Modules complete in this genome
- Catechol ortho-cleavage, catechol => 3-oxoadipate (M00568)
